Dioxin degradation in Salmonella paratyphi A (strain AKU_12601)
Subsystem of Path2Models BMID000000141324, a genome-scale metabolic model of Salmonella paratyphi A (strain AKU_12601). It holds 3 reactions and 6 genes.
The model assigns no subsystems; reactions are grouped by the KEGG pathway of their KEGG reaction, so a group may be only a fragment of its pathway. Arrows are two-way because the pipeline did not curate directions.

1. acetaldehyde:NAD+ oxidoreductase (CoA-acetylating), EC 1.2.1.10
   H(+) + NADH(2-) + acetyl-CoA(4-) <=> CoA + acetaldehyde + NAD(+)  (intracellular)
   Genes: SSPA0379 or SSPA1048 or MetaCyc_GH9O_1491_MONOMER

2. salicylate,NADH:oxygen oxidoreductase (1-hydroxylating, decarboxylating), EC 1.14.13.1
   2 H(+) + NADH(2-) + salicylate + dioxygen <=> CO(2) + catechol + H2O + NAD(+)  (intracellular)
   Genes: SSPA0635 or MetaCyc_GH9O_839_MONOMER

3. 4-Oxalocrotonate carboxy-lyase, EC 4.1.1.77
   H(+) + (3E)-2-oxohex-3-enedioate <=> CO(2) + 2-Hydroxy-2,4-pentadienoate  (intracellular)
   Genes: MetaCyc_GH9O_2444_MONOMER

Genes: SSPA0379, SSPA1048, MetaCyc_GH9O_1491_MONOMER, SSPA0635, MetaCyc_GH9O_839_MONOMER, MetaCyc_GH9O_2444_MONOMER